AGORA2 Escherichia coli P0298942 15: Lysine metabolism
Organism: Escherichia coli P0298942 15
15 reactions and 12 genes.

1. 4-hydroxy-tetrahydrodipicolinate synthase
   L-Aspartate 4-semialdehyde + Pyruvate ⇌ 4-hydroxy-tetrahydrodipicolinate + Water + proton  (cytosol)
   Genes: 1116151.3.3013.peg

2. 4-hydroxy-tetrahydrodipicolinate reductase
   4-hydroxy-tetrahydrodipicolinate + proton + Nicotinamide adenine dinucleotide - reduced ⇌ Water + Nicotinamide adenine dinucleotide + 2,3,4,5-Tetrahydrodipicolinate  (cytosol)
   Genes: 1116151.3.381.peg

3. tetrahydrodipicolinate succinylase, EC 2.3.1.117
   Water + Succinyl-CoA + 2,3,4,5-Tetrahydrodipicolinate → Coenzyme A + N-Succinyl-2-L-amino-6-oxoheptanedioate  (cytosol)
   Genes: 1116151.3.525.peg

4. succinyldiaminopimelate transaminase, EC 2.6.1.17
   2-Oxoglutarate + N-Succinyl-LL-2,6-diaminoheptanedioate ⇌ L-glutamate + N-Succinyl-2-L-amino-6-oxoheptanedioate  (cytosol)
   Genes: 1116151.3.3979_8.peg

5. 5-aminopentanoate:2-oxoglutarate aminotransferase, EC 2.6.1.48
   5-Aminopentanoate + 2-Oxoglutarate ⇌ L-glutamate + 5-Oxopentanoate  (cytosol)

6. glutarate-semialdehyde:NAD+ oxidoreductase, EC 1.2.1.20
   Water + Nicotinamide adenine dinucleotide + 5-Oxopentanoate ⇌ Glutarate + 2 proton + Nicotinamide adenine dinucleotide - reduced  (cytosol)

7. glutaryl-CoA synthetase, EC 6.2.1.6
   ATP + Coenzyme A + Glutarate → ADP + glutaryl-CoA(5-) + hydrogenphosphate  (cytosol)

8. N-acetyl-L,L-diaminopimelate deacetylase, EC 3.5.1.47
   Water + N6-Acetyl-LL-2,6-diaminoheptanedioate ⇌ LL-2,6-Diaminoheptanedioate + Acetate  (cytosol)
   Genes: 1116151.3.4429_17.peg

9. diaminopimelate epimerase, EC 5.1.1.7
   LL-2,6-Diaminoheptanedioate ⇌ meso-2,6-Diaminoheptanedioate  (cytosol)
   Genes: ECP029894215_RS22505

10. diaminopimelate decarboxylase, EC 4.1.1.20
   meso-2,6-Diaminoheptanedioate + proton → Carbon dioxide + L-lysine  (cytosol)
   Genes: 1116151.3.2702_21.peg or 1116151.3.4447_22.peg

11. Lysine 2,3-aminomutase (EC 5.4.3.2)
   L-lysine ⇌ (3S)-3,6-Diaminohexanoate  (cytosol)
   Genes: ECP029894215_RS24625

12. lysine decarboxylase, EC 4.1.1.18
   proton + L-lysine → 1,5-Diaminopentane + Carbon dioxide  (cytosol)
   Genes: ECP029894215_RS24410 or ECP029894215_RS02745

13. Cadaverine aminotranferase
   1,5-Diaminopentane + 2-Oxoglutarate → L-glutamate + Water + proton + Piperideine  (cytosol)

14. Piperideine dehydrogenase, EC 1.5.1
   2 Water + Nicotinamide adenine dinucleotide + Piperideine → 5-Aminopentanoate + proton + Nicotinamide adenine dinucleotide - reduced  (cytosol)

15. succinyl-diaminopimelate desuccinylase, EC 3.5.1.18
   Water + N-Succinyl-LL-2,6-diaminoheptanedioate → LL-2,6-Diaminoheptanedioate + Succinate  (cytosol)
   Genes: 1116151.3.3006.peg

Genes: 1116151.3.381.peg, 1116151.3.3013.peg, 1116151.3.4429_17.peg, 1116151.3.2702_21.peg, 1116151.3.4447_22.peg, ECP029894215_RS22505, ECP029894215_RS24625, ECP029894215_RS24410, ECP029894215_RS02745, 1116151.3.3006.peg, 1116151.3.3979_8.peg, 1116151.3.525.peg